# Microbial metabolism in diverse environments - Skermanella mucosa (part 2 of 3)
KEGG pathway smuc01120
Organism: Skermanella mucosa (Prokaryotes > Bacteria > Alphaproteobacteria > Skermanella)
Derived from the reference map by orthology, which does not show that the pathway is active here.

Further reactions
* (S)-3-Hydroxybutanoyl-CoA <=> Acetoacetyl-CoA. (S)-3-Hydroxybutanoyl-CoA + NAD+ <=> Acetoacetyl-CoA + NADH + H+ (R01975, EC 1.1.1.35). Catalysed by 3-hydroxyacyl-CoA dehydrogenase: JL100_003545, JL100_036265.
* Oxaloacetate + Acetyl-CoA <=> Citrate. Citrate + CoA <=> Acetyl-CoA + H2O + Oxaloacetate (R00351, EC 2.3.3.1). Catalysed by citrate synthase: gltA (JL100_014440).
* Isocitrate <=> Oxalosuccinate. Isocitrate + NADP+ <=> Oxalosuccinate + NADPH + H+ (R01899, EC 1.1.1.42). Catalysed by isocitrate dehydrogenase: JL100_024305.
* Oxalosuccinate <=> 2-Oxoglutarate. Oxalosuccinate <=> 2-Oxoglutarate + CO2 (R00268, EC 1.1.1.42). Catalysed by isocitrate dehydrogenase: JL100_024305.
* 2-Oxoglutarate <=> L-Glutamate. L-Glutamate + NADP+ + H2O <=> 2-Oxoglutarate + Ammonia + NADPH + H+ (R00248, EC 1.4.1.13). Catalysed by glutamate synthase (NADPH) large chain: gltB (JL100_005140); glutamate synthase (NADPH) small chain: JL100_005145.
* 5-Oxopentanoate <=> Glutarate. 5-Oxopentanoate + NAD+ + H2O <=> Glutarate + NADH + H+ (R02401, EC 1.2.1.20). Catalysed by succinate-semialdehyde dehydrogenase / glutarate-semialdehyde dehydrogenase: gabD (JL100_005075).
* Glutarate <=> Glutaryl-CoA. Glutarate + Succinyl-CoA <=> Glutaryl-CoA + Succinate (R13035, EC 2.8.3.-). Catalysed by glutaryl-CoA transferase: JL100_013690.
* Glutaryl-CoA <=> Crotonoyl-CoA. Glutaryl-CoA + Electron-transferring flavoprotein <=> Crotonoyl-CoA + Reduced electron-transferring flavoprotein + CO2 (R02488, EC 1.3.8.6). Catalysed by glutaryl-CoA dehydrogenase: JL100_009140, JL100_025665.
* L-2-Aminoadipate 6-semialdehyde <=> L-2-Aminoadipate (R13037). Catalysed by L-aminoadipate-semialdehyde dehydrogenase: JL100_011170.
* 2-(1,2-Epoxy-1,2-dihydrophenyl)acetyl-CoA <=> 2-Oxepin-2(3H)-ylideneacetyl-CoA (R09837, EC 5.3.3.18). Catalysed by 2-(1,2-epoxy-1,2-dihydrophenyl)acetyl-CoA isomerase: JL100_000065.
* 3-Oxo-5,6-dehydrosuberyl-CoA <=> 5-Carboxy-2-pentenoyl-CoA. 3-Oxo-5,6-dehydrosuberyl-CoA + CoA <=> 5-Carboxy-2-pentenoyl-CoA + Acetyl-CoA (R09839, EC 2.3.1.223). Catalysed by 2-(1,2-epoxy-1,2-dihydrophenyl)acetyl-CoA isomerase: JL100_000065.
* 5-Carboxy-2-pentenoyl-CoA <=> (3S)-3-Hydroxyadipyl-CoA. 5-Carboxy-2-pentenoyl-CoA + H2O <=> (3S)-3-Hydroxyadipyl-CoA (R06942, EC 4.2.1.17). Catalysed by enoyl-CoA hydratase: JL100_029870.
* (3S)-3-Hydroxyadipyl-CoA <=> 3-Oxoadipyl-CoA. (3S)-3-Hydroxyadipyl-CoA + NAD+ <=> 3-Oxoadipyl-CoA + NADH + H+ (R06941, EC 1.1.1.157). Catalysed by 3-hydroxybutyryl-CoA dehydrogenase: JL100_016605, JL100_017760.
* 3-Oxoadipyl-CoA <=> Succinyl-CoA. Succinyl-CoA + Acetyl-CoA <=> CoA + 3-Oxoadipyl-CoA (R00829, EC 2.3.1.16). Catalysed by acetyl-CoA acyltransferase: JL100_003550.
* Acetate <=> Acetyl phosphate. ATP + Acetate <=> ADP + Acetyl phosphate (R00315, EC 2.7.2.1). Catalysed by acetate kinase: JL100_009780, JL100_022240.
* Acetate <=> Acetyl-CoA. ATP + Acetate + CoA <=> AMP + Diphosphate + Acetyl-CoA (R00235, EC 6.2.1.1). Catalysed by acetyl-CoA synthetase: JL100_017030, JL100_029125, acs (JL100_029330).
* 10-Formyltetrahydrofolate <=> 5,10-Methenyltetrahydrofolate. 5,10-Methenyltetrahydrofolate + H2O <=> 10-Formyltetrahydrofolate + H+ (R01655, EC 3.5.4.9). Catalysed by methylenetetrahydrofolate dehydrogenase (NADP+) / methenyltetrahydrofolate cyclohydrolase: folD (JL100_027110).
* 5,10-Methenyltetrahydrofolate <=> 5,10-Methylenetetrahydrofolate. 5,10-Methylenetetrahydrofolate + NADP+ <=> 5,10-Methenyltetrahydrofolate + NADPH (R01220, EC 1.5.1.5). Catalysed by methylenetetrahydrofolate dehydrogenase (NADP+) / methenyltetrahydrofolate cyclohydrolase: folD.
* 5,10-Methylenetetrahydrofolate <=> 5-Methyltetrahydrofolate. 5-Methyltetrahydrofolate + NAD+ <=> 5,10-Methylenetetrahydrofolate + NADH + H+ (R07168, EC 1.5.1.54). Catalysed by methylenetetrahydrofolate reductase (NADH): metF (JL100_005345).
* Nicotinate <=> 6-Hydroxynicotinate. Nicotinate + H2O + 2 Ferricytochrome <=> 6-Hydroxynicotinate + 2 Ferrocytochrome + 2 H+ (R09473, EC 1.17.2.1). Catalysed by nicotinate dehydrogenase subunit A: JL100_033685; nicotinate dehydrogenase subunit B: JL100_033690.
* (2R)-3-Sulfolactate <=> 3-Sulfopyruvate. (2R)-3-Sulfolactate + NAD+ <=> 3-Sulfopyruvate + NADH + H+ (R07136, EC 1.1.1.37). Catalysed by malate dehydrogenase: mdh.
* D-Galactonate <=> 2-Dehydro-3-deoxy-D-galactonate. D-Galactonate <=> 2-Dehydro-3-deoxy-D-galactonate + H2O (R03033, EC 4.2.1.6). Catalysed by galactonate dehydratase: JL100_031425.
* 2-Hydroxy-5-carboxymethylmuconate semialdehyde <=> 5-Carboxymethyl-2-hydroxymuconate. 2-Hydroxy-5-carboxymethylmuconate semialdehyde + NAD+ + H2O <=> 5-Carboxymethyl-2-hydroxymuconate + NADH + H+ (R04418, EC 1.1.1.312). Catalysed by 2-hydroxy-4-carboxymuconate semialdehyde hemiacetal dehydrogenase: JL100_016145.
* 3-Oxopropanoate <=> Acetyl-CoA. 3-Oxopropanoate + CoA + NAD+ <=> Acetyl-CoA + CO2 + NADH + H+ (R00705, EC 1.2.1.18, 1.2.1.27). Catalysed by malonate-semialdehyde dehydrogenase (acetylating) / methylmalonate-semialdehyde dehydrogenase: JL100_023995.
* 3-Oxopropanoate <=> Acetyl-CoA. 3-Oxopropanoate + CoA + NADP+ <=> Acetyl-CoA + CO2 + NADPH + H+ (R00706, EC 1.2.1.18). Catalysed by malonate-semialdehyde dehydrogenase (acetylating) / methylmalonate-semialdehyde dehydrogenase: JL100_023995.
* Oxaloacetate <=> Phosphoenolpyruvate. ATP + Oxaloacetate <=> ADP + Phosphoenolpyruvate + CO2 (R00341, EC 4.1.1.49). Catalysed by phosphoenolpyruvate carboxykinase (ATP): JL100_026340.
* Nitrate <=> Nitrite. Nitrate + Hydroquinone <=> Nitrite + Quinone + H2O (R09497, EC 1.7.5.1). Catalysed by nitrate reductase / nitrite oxidoreductase, alpha subunit: JL100_015440; nitrate reductase / nitrite oxidoreductase, beta subunit: narH; nitrate reductase gamma subunit: narI.
* Methanol <=> Formaldehyde. Methanol + 2 Ferricytochrome cL <=> Formaldehyde + 2 Ferrocytochrome cL + 2 H+ (R01146, EC 1.1.2.10). Catalysed by lanthanide-dependent methanol dehydrogenase: JL100_021340.
* Thiosulfate <=> Sulfate. Thiosulfate + 5 H2O + 8 Ferricytochrome c <=> 2 Sulfate + 8 Ferrocytochrome c + 10 H+ (R10151). Catalysed by L-cysteine S-thiosulfotransferase: soxA (JL100_018870), soxA (JL100_022980); L-cysteine S-thiosulfotransferase: soxX (JL100_018885), soxX (JL100_022995); S-sulfosulfanyl-L-cysteine sulfohydrolase: soxB (JL100_018865), soxB (JL100_025435); sulfane dehydrogenase subunit SoxC: soxC (JL100_018860), soxC (JL100_025470); sulfur-oxidizing protein SoxY: JL100_010670, soxY (JL100_018880), JL100_021380, JL100_022990, soxY (JL100_025445); sulfur-oxidizing protein SoxZ: soxZ (JL100_018875), soxZ (JL100_022985), soxZ (JL100_025440); S-disulfanyl-L-cysteine oxidoreductase SoxD: JL100_018855, JL100_025465.
* Hydrogen sulfide <=> Sulfur. Hydrogen sulfide + 2 Ferricytochrome c <=> Sulfur + 2 Ferrocytochrome c + 2 H+ (R09499, EC 1.8.2.3). Catalysed by sulfide dehydrogenase [flavocytochrome c] flavoprotein chain: JL100_023000, JL100_025485; cytochrome subunit of sulfide dehydrogenase: JL100_023005, JL100_025490.
* (Z)-But-2-ene-1,2,3-tricarboxylate <=> (2S,3R)-3-Hydroxybutane-1,2,3-tricarboxylate. (2S,3R)-3-Hydroxybutane-1,2,3-tricarboxylate <=> (Z)-But-2-ene-1,2,3-tricarboxylate + H2O (R04425, EC 4.2.1.99). Catalysed by aconitate hydratase 2 / 2-methylisocitrate dehydratase: acnB; aconitate hydratase A / 2-methylisocitrate dehydratase: acnA.
* Acetaldehyde <=> Acetate. Acetaldehyde + NAD+ + H2O <=> Acetate + NADH + H+ (R00710, EC 1.2.1.3). Catalysed by aldehyde dehydrogenase (NAD+): JL100_008525, JL100_031860; alcohol / (R,R)-butanediol / aldehyde dehydrogenase: JL100_034850.
* Acetaldehyde <=> Acetate. Acetaldehyde + NADP+ + H2O <=> Acetate + NADPH + H+ (R00711, EC 1.2.1.-). Catalysed by aldehyde dehydrogenase: JL100_009680.
* Glycolate <=> Glyoxylate. Glycolate + NADP+ <=> Glyoxylate + NADPH + H+ (R00465, EC 1.1.1.79). Catalysed by glyoxylate/hydroxypyruvate reductase: JL100_024870.
* Glycolate <=> Glyoxylate. Glycolate + Oxygen <=> Glyoxylate + Hydrogen peroxide (R00475, EC 1.1.3.15). Catalysed by glycolate dehydrogenase FAD-linked subunit: JL100_023365, JL100_032470; glycolate dehydrogenase FAD-binding subunit: glcE (JL100_023360), glcE (JL100_032465); glycolate dehydrogenase iron-sulfur subunit: glcF (JL100_023355), glcF (JL100_032460).
* Glycolate <=> Glyoxylate. Glycolate + Acceptor <=> Glyoxylate + Reduced acceptor (R00476, EC 1.1.99.14). Catalysed by glycolate dehydrogenase FAD-linked subunit: JL100_023365, JL100_032470; glycolate dehydrogenase FAD-binding subunit: glcE; glycolate dehydrogenase iron-sulfur subunit: glcF.
* Glycolate <=> Glyoxylate. Glycolate + NAD+ <=> Glyoxylate + NADH + H+ (R00717, EC 1.1.1.26, 1.1.1.29). Catalysed by glyoxylate reductase: JL100_029310; glycerate dehydrogenase: JL100_031525.
* Fumarate + Acetoacetate <=> 4-Fumarylacetoacetate. Acetoacetate + Fumarate <=> 4-Fumarylacetoacetate + H2O (R01364, EC 3.7.1.2). Catalysed by fumarylacetoacetase: fahA (JL100_018570).
* (S)-Malate <=> Glyoxylate. (S)-Malate + CoA <=> Acetyl-CoA + H2O + Glyoxylate (R00472, EC 2.3.3.9). Catalysed by malate synthase: JL100_004625.
* Pyruvate <=> Phosphoenolpyruvate. ATP + Pyruvate <=> ADP + Phosphoenolpyruvate (R00200, EC 2.7.1.40). Catalysed by pyruvate kinase: pyk (JL100_023350), JL100_033430, pyk (JL100_033470).
* Phosphonoacetaldehyde <=> Acetaldehyde. Phosphonoacetaldehyde + H2O <=> Acetaldehyde + Orthophosphate (R00747, EC 3.11.1.1). Catalysed by phosphonoacetaldehyde hydrolase: JL100_027030.
* Pyruvate <=> Acetyl-CoA. Pyruvate + CoA + NAD+ <=> Acetyl-CoA + CO2 + NADH + H+ (R00209, EC 1.2.1.104). Catalysed by pyruvate dehydrogenase E1 component subunit alpha: pdhA (JL100_012275); pyruvate dehydrogenase E1 component subunit beta: JL100_012270; pyruvate dehydrogenase E1 component: JL100_026950, aceE (JL100_032190); dihydrolipoyl dehydrogenase: lpdA (JL100_012260), lpdA (JL100_025375), lpdA (JL100_032180); pyruvate dehydrogenase E2 component (dihydrolipoyllysine-residue acetyltransferase): JL100_012265, JL100_013985, aceF (JL100_032185).
* Pyruvate + Succinate semialdehyde <=> 2,4-Dihydroxyhept-2-enedioate. Succinate semialdehyde + Pyruvate <=> 2,4-Dihydroxyhept-2-enedioate (R01647, EC 4.1.2.52). Catalysed by 4-hydroxy-2-oxoheptanedioate aldolase: JL100_009340, JL100_030830.
* Succinate semialdehyde <=> Succinate. Succinate semialdehyde + NAD+ + H2O <=> Succinate + NADH + H+ (R00713, EC 1.2.1.16). Catalysed by succinate-semialdehyde dehydrogenase / glutarate-semialdehyde dehydrogenase: gabD.
* Succinate semialdehyde <=> Succinate. Succinate semialdehyde + NADP+ + H2O <=> Succinate + NADPH + H+ (R00714, EC 1.2.1.16, 1.2.1.79). Catalysed by succinate-semialdehyde dehydrogenase / glutarate-semialdehyde dehydrogenase: gabD.
* (S)-3-Hydroxybutanoyl-CoA <=> Acetoacetyl-CoA. (S)-3-Hydroxybutanoyl-CoA + NADP+ <=> Acetoacetyl-CoA + NADPH + H+ (R01976, EC 1.1.1.157). Catalysed by 3-hydroxybutyryl-CoA dehydrogenase: JL100_016605, JL100_017760.
* 4-Methylcatechol <=> 3-Methyl-cis,cis-hexadienedioate. 4-Methylcatechol + Oxygen <=> 3-Methyl-cis,cis-hexadienedioate (R05299, EC 1.13.11.1). Catalysed by catechol 1,2-dioxygenase: catA.
* 3-Methyl-cis,cis-hexadienedioate <=> 3-Methylmuconolactone (R09229, EC 5.5.1.1). Catalysed by muconate cycloisomerase: JL100_027635.
* Adipyl-CoA <=> 5-Carboxy-2-pentenoyl-CoA. Adipyl-CoA + FAD <=> 5-Carboxy-2-pentenoyl-CoA + FADH2 (R06943, EC 1.3.99.-). Catalysed by acyl-CoA dehydrogenase: JL100_009155.
* L-Glutamate <=> L-Glutamine. 2 L-Glutamate + NADP+ <=> L-Glutamine + 2-Oxoglutarate + NADPH + H+ (R00114, EC 1.4.1.13). Catalysed by glutamate synthase (NADPH) large chain: gltB; glutamate synthase (NADPH) small chain: JL100_005145.
* L-Glutamate <=> 2-Oxoglutarate. L-Glutamate + NAD+ + H2O <=> 2-Oxoglutarate + Ammonia + NADH + H+ (R00243, EC 1.4.1.2). Catalysed by glutamate dehydrogenase: JL100_029265.
* 2-Oxoglutarate <=> Succinyl-CoA. 2-Oxoglutarate + CoA + NAD+ <=> Succinyl-CoA + CO2 + NADH + H+ (R08549, EC 1.2.1.105). Catalysed by 2-oxoglutarate dehydrogenase E1 component: JL100_025405; dihydrolipoyl dehydrogenase: lpdA; 2-oxoglutarate dehydrogenase E2 component (dihydrolipoamide succinyltransferase): odhB (JL100_025400).
* 4-Aminobutanoate <=> Succinate semialdehyde. 4-Aminobutanoate + Pyruvate <=> Succinate semialdehyde + L-Alanine (R10178, EC 2.6.1.96). Catalysed by 4-aminobutyrate---pyruvate transaminase: JL100_019940.
* L-Glutamate <=> L-Glutamyl-tRNA(Glu). tRNA(Glu) + L-Glutamate + ATP <=> L-Glutamyl-tRNA(Glu) + Diphosphate + AMP (R05578, EC 6.1.1.17). Catalysed by glutamyl-tRNA synthetase: gltX (JL100_012950), gltX (JL100_014435).
* L-Glutamyl-tRNA(Glu) <=> (S)-4-Amino-5-oxopentanoate. L-Glutamyl-tRNA(Glu) + NADPH + H+ <=> (S)-4-Amino-5-oxopentanoate + tRNA(Glu) + NADP+ (R04109, EC 1.2.1.70). Catalysed by glutamyl-tRNA reductase: hemA (JL100_021850).
* (S)-4-Amino-5-oxopentanoate <=> 5-Aminolevulinate. 5-Aminolevulinate <=> (S)-4-Amino-5-oxopentanoate (R02272, EC 5.4.3.8). Catalysed by glutamate-1-semialdehyde 2,1-aminomutase: JL100_036075.
* 5-Aminolevulinate <=> Porphobilinogen. 2 5-Aminolevulinate <=> Porphobilinogen + 2 H2O (R00036, EC 4.2.1.24). Catalysed by porphobilinogen synthase: hemB (JL100_025700).
* Porphobilinogen <=> Hydroxymethylbilane. 4 Porphobilinogen + H2O <=> Hydroxymethylbilane + 4 Ammonia (R00084, EC 2.5.1.61). Catalysed by hydroxymethylbilane synthase: hemC (JL100_029380).
* Hydroxymethylbilane <=> Uroporphyrinogen III. Hydroxymethylbilane <=> Uroporphyrinogen III + H2O (R03165, EC 4.2.1.75). Catalysed by uroporphyrinogen-III synthase: JL100_029385.
* Uroporphyrinogen III <=> Precorrin 2. 2 S-Adenosyl-L-methionine + Uroporphyrinogen III <=> 2 S-Adenosyl-L-homocysteine + Precorrin 2 (R03194, EC 2.1.1.107). Catalysed by uroporphyrin-III C-methyltransferase / precorrin-2 dehydrogenase / sirohydrochlorin ferrochelatase: cysG (JL100_019925); uroporphyrin-III C-methyltransferase: cobA (JL100_011050), cobA (JL100_027765).
* Precorrin 2 <=> Sirohydrochlorin. Precorrin 2 + NAD+ <=> Sirohydrochlorin + NADH + H+ (R03947, EC 1.3.1.76). Catalysed by uroporphyrin-III C-methyltransferase / precorrin-2 dehydrogenase / sirohydrochlorin ferrochelatase: cysG.
* Isocitrate <=> Glyoxylate. Isocitrate <=> Succinate + Glyoxylate (R00479, EC 4.1.3.1). Catalysed by isocitrate/methylisocitrate lyase: aceA (JL100_001800).
* 3-Phospho-D-glycerate <=> 3-Phosphonooxypyruvate. 3-Phospho-D-glycerate + NAD+ <=> 3-Phosphonooxypyruvate + NADH + H+ (R01513, EC 1.1.1.95). Catalysed by D-3-phosphoglycerate dehydrogenase / 2-oxoglutarate reductase: JL100_005710, JL100_007785, serA (JL100_010870), serA (JL100_014870).
* Glycerone phosphate <=> Methylglyoxal. Glycerone phosphate <=> Methylglyoxal + Orthophosphate (R01016, EC 4.2.3.3). Catalysed by methylglyoxal synthase: JL100_030790.
* D-Fructose 6-phosphate <=> D-Fructose 1,6-bisphosphate. Diphosphate + D-Fructose 6-phosphate <=> Orthophosphate + D-Fructose 1,6-bisphosphate (R00764, EC 2.7.1.90). Catalysed by ATP-dependent phosphofructokinase / diphosphate-dependent phosphofructokinase: JL100_020570.
* D-Ribose 5-phosphate <=> 5-Phospho-alpha-D-ribose 1-diphosphate. ATP + D-Ribose 5-phosphate <=> AMP + 5-Phospho-alpha-D-ribose 1-diphosphate (R01049, EC 2.7.6.1). Catalysed by ribose-phosphate pyrophosphokinase: JL100_004455.
* D-Lysine <=> 6-Amino-2-oxohexanoate. D-Lysine + 2-Oxo acid <=> 6-Amino-2-oxohexanoate + D-Amino acid (R02851, EC 2.6.1.21). Catalysed by D-alanine transaminase: JL100_012195, JL100_030155.
* L-Serine <=> O-Acetyl-L-serine. L-Serine + Acetyl-CoA <=> O-Acetyl-L-serine + CoA (R00586, EC 2.3.1.30). Catalysed by serine O-acetyltransferase: cysE (JL100_017905), cysE (JL100_026430).
* Hydrogen sulfide + O-Acetyl-L-serine <=> Acetate + L-Cysteine. O-Acetyl-L-serine + Hydrogen sulfide <=> L-Cysteine + Acetate (R00897, EC 2.5.1.47). Catalysed by cysteine synthase: JL100_012025, cysK (JL100_029810), JL100_032530.
* L-Serine <=> 5,10-Methylenetetrahydromethanopterin. L-Serine + 5,6,7,8-Tetrahydromethanopterin <=> 5,10-Methylenetetrahydromethanopterin + Glycine + H2O (R09099, EC 2.1.2.1). Catalysed by glycine hydroxymethyltransferase: JL100_025645, JL100_026645.
* 2-Phospho-D-glycerate <=> 3-Phospho-D-glycerate (R01518, EC 5.4.2.11, 5.4.2.12). Catalysed by 2,3-bisphosphoglycerate-dependent phosphoglycerate mutase: JL100_028850; 2,3-bisphosphoglycerate-independent phosphoglycerate mutase: gpmI (JL100_023125); 2,3-bisphosphoglycerate-dependent phosphoglycerate mutase: JL100_028600.
* alpha-D-Glucose 6-phosphate <=> beta-D-Fructose 6-phosphate (R02740, EC 5.3.1.9). Catalysed by glucose-6-phosphate isomerase: pgi.
* Toluate <=> cis-1,2-Dihydroxy-4-methylcyclohexa-3,5-diene-1-carboxylate. Toluate + Oxygen + NADPH + H+ <=> cis-1,2-Dihydroxy-4-methylcyclohexa-3,5-diene-1-carboxylate + NADP+ (R05291, EC 1.14.12.-). Catalysed by benzoate/toluate 1,2-dioxygenase subunit alpha: benA; benzoate/toluate 1,2-dioxygenase subunit beta: benB; benzoate/toluate 1,2-dioxygenase reductase component: JL100_027660.
* cis-1,2-Dihydroxy-4-methylcyclohexa-3,5-diene-1-carboxylate <=> 4-Methylcatechol. cis-1,2-Dihydroxy-4-methylcyclohexa-3,5-diene-1-carboxylate + NADP+ <=> 4-Methylcatechol + CO2 + NADPH + H+ (R05293, EC 1.3.1.67). Catalysed by dihydroxycyclohexadiene carboxylate dehydrogenase: JL100_027665.
* Homogentisate <=> 4-Maleylacetoacetate. Homogentisate + Oxygen <=> 4-Maleylacetoacetate (R02519, EC 1.13.11.5). Catalysed by homogentisate 1,2-dioxygenase: hmgA (JL100_018575).
* 4-Maleylacetoacetate <=> 4-Fumarylacetoacetate (R03181, EC 5.2.1.2). Catalysed by maleylacetoacetate isomerase: maiA (JL100_006825).
* Benzene-1,2,4-triol <=> 2-Maleylacetate. Benzene-1,2,4-triol + Oxygen <=> 2-Maleylacetate (R03891, EC 1.13.11.37). Catalysed by hydroxyquinol 1,2-dioxygenase: JL100_030945.
* Benzene-1,2,4-triol <=> 3-Hydroxy-cis,cis-muconate. Benzene-1,2,4-triol + Oxygen <=> 3-Hydroxy-cis,cis-muconate (R04061, EC 1.13.11.37). Catalysed by hydroxyquinol 1,2-dioxygenase: JL100_030945.
* 3-Fumarylpyruvate <=> Fumarate + Pyruvate. 3-Fumarylpyruvate + H2O <=> Fumarate + Pyruvate (R01085, EC 3.7.1.20). Catalysed by fumarylpyruvate hydrolase: JL100_014355.
* 4-Hydroxybenzoate <=> Phenol. 4-Hydroxybenzoate <=> Phenol + CO2 (R01238, EC 4.1.1.61). Catalysed by flavin prenyltransferase: JL100_020595.
* Formate <=> CO2. Formate + NAD+ <=> H+ + CO2 + NADH (R00519, EC 1.17.1.9). Catalysed by formate dehydrogenase major subunit: JL100_003340, JL100_017095, fdhF (JL100_018775), JL100_027235, fdhF (JL100_033110); formate dehydrogenase iron-sulfur subunit: fdh3B (JL100_003345), fdh3B (JL100_017090), JL100_018780, JL100_027230; formate dehydrogenase subunit delta: JL100_018765; formate dehydrogenase subunit gamma: JL100_003350, JL100_017085, JL100_018785; formate dehydrogenase beta subunit: JL100_033105.
* Benzoate <=> (1R,6S)-1,6-Dihydroxycyclohexa-2,4-diene-1-carboxylate. Benzoate + NADPH + H+ + Oxygen <=> (1R,6S)-1,6-Dihydroxycyclohexa-2,4-diene-1-carboxylate + NADP+ (R05622, EC 1.14.12.10). Catalysed by benzoate/toluate 1,2-dioxygenase subunit alpha: benA; benzoate/toluate 1,2-dioxygenase subunit beta: benB; benzoate/toluate 1,2-dioxygenase reductase component: JL100_027660.
* (2R,3S)-2,3-Dimethylmalate <=> Pyruvate. (2R,3S)-2,3-Dimethylmalate <=> Propanoate + Pyruvate (R01355, EC 4.1.3.32). Catalysed by 2,3-dimethylmalate lyase: JL100_032930.
* Formaldehyde <=> S-(Hydroxymethyl)glutathione. Glutathione + Formaldehyde <=> S-(Hydroxymethyl)glutathione (R06982, EC 4.4.1.22). Catalysed by S-(hydroxymethyl)glutathione synthase: gfa (JL100_034250).
* S-(Hydroxymethyl)glutathione <=> S-Formylglutathione. S-(Hydroxymethyl)glutathione + NAD+ <=> S-Formylglutathione + NADH + H+ (R06983, EC 1.1.1.284). Catalysed by S-(hydroxymethyl)glutathione dehydrogenase / alcohol dehydrogenase: JL100_021400.
* S-Formylglutathione <=> Formate. S-Formylglutathione + H2O <=> Formate + Glutathione (R00527, EC 3.1.2.12). Catalysed by S-formylglutathione hydrolase: fghA (JL100_015990).
* D-Gluconic acid <=> 2-Keto-D-gluconic acid. D-Gluconic acid + FAD <=> 2-Keto-D-gluconic acid + FADH2 (R01741, EC 1.1.99.3). Catalysed by gluconate 2-dehydrogenase alpha chain: JL100_028160; gluconate 2-dehydrogenase gamma chain: JL100_028165.
* 2-Dehydro-3-deoxy-D-gluconate <=> (4S)-4,6-Dihydroxy-2,5-dioxohexanoate. 2-Dehydro-3-deoxy-D-gluconate + NAD+ <=> (4S)-4,6-Dihydroxy-2,5-dioxohexanoate + NADH + H+ (R01542, EC 1.1.1.127). Catalysed by 2-dehydro-3-deoxy-D-gluconate 5-dehydrogenase: kduD (JL100_002520).
* L-Aspartate 4-semialdehyde <=> (2S,4S)-4-Hydroxy-2,3,4,5-tetrahydrodipicolinate. L-Aspartate 4-semialdehyde + Pyruvate <=> (2S,4S)-4-Hydroxy-2,3,4,5-tetrahydrodipicolinate + H2O (R10147, EC 4.3.3.7). Catalysed by 4-hydroxy-tetrahydrodipicolinate synthase: JL100_009915, dapA (JL100_011575), JL100_018315, JL100_030875.
* 2-Hydroxy-5-carboxymethylmuconate semialdehyde <=> 5-Carboxymethyl-2-hydroxymuconate. 2-Hydroxy-5-carboxymethylmuconate semialdehyde + NADP+ + H2O <=> 5-Carboxymethyl-2-hydroxymuconate + NADPH + H+ (R04419, EC 1.1.1.312). Catalysed by 2-hydroxy-4-carboxymuconate semialdehyde hemiacetal dehydrogenase: JL100_016145.
* Pimeloyl-CoA <=> 6-Carboxyhex-2-enoyl-CoA. Pimeloyl-CoA + NAD+ <=> 6-Carboxyhex-2-enoyl-CoA + NADH + H+ (R05311, EC 1.3.1.62). Catalysed by pimeloyl-CoA dehydrogenase large subunit: JL100_036260; pimeloyl-CoA dehydrogenase small subunit: JL100_036255.
* 3-Hydroxypimeloyl-CoA <=> 3-Oxopimeloyl-CoA. 3-Hydroxypimeloyl-CoA + NAD+ <=> 3-Oxopimeloyl-CoA + NADH + H+ (R05305, EC 1.1.1.35). Catalysed by 3-hydroxyacyl-CoA dehydrogenase: JL100_003545, JL100_036265.
* 3-Oxopimeloyl-CoA <=> Glutaryl-CoA. 3-Oxopimeloyl-CoA + CoA <=> Glutaryl-CoA + Acetyl-CoA (R05586, EC 2.3.1.16). Catalysed by acetyl-CoA acyltransferase: JL100_003550.
* Xanthine <=> Urate. Xanthine + NAD+ + H2O <=> Urate + NADH + H+ (R02103, EC 1.17.1.4). Catalysed by xanthine dehydrogenase YagR molybdenum-binding subunit: JL100_008805, JL100_022705; xanthine dehydrogenase YagS FAD-binding subunit: JL100_008800, JL100_022700; xanthine dehydrogenase small subunit: xdhA (JL100_013205); xanthine dehydrogenase large subunit: xdhB (JL100_013200); xanthine dehydrogenase YagT iron-sulfur-binding subunit: JL100_008795, JL100_022695.
* 5-Hydroxyisourate <=> 5-Hydroxy-2-oxo-4-ureido-2,5-dihydro-1H-imidazole-5-carboxylate. 5-Hydroxyisourate + H2O <=> 5-Hydroxy-2-oxo-4-ureido-2,5-dihydro-1H-imidazole-5-carboxylate (R06601, EC 3.5.2.17). Catalysed by 5-hydroxyisourate hydrolase: uraH (JL100_013210).
* (S)-Allantoin <=> Allantoate. (S)-Allantoin + H2O <=> Allantoate (R02425, EC 3.5.2.5). Catalysed by allantoinase: puuE (JL100_011695).
* Urea <=> HCO3- + Ammonia. Urea + 2 H2O <=> HCO3- + 2 Ammonia (R13420, EC 3.5.1.5). Catalysed by urease subunit alpha: ureC (JL100_009540); urease subunit beta: JL100_009535; urease subunit gamma: JL100_009530.
* Ammonia <=> L-Glutamine. ATP + L-Glutamate + Ammonia <=> ADP + Orthophosphate + L-Glutamine (R00253, EC 6.3.1.2). Catalysed by glutamine synthetase: glnA (JL100_014730), JL100_018520, JL100_020965.
* Allantoate <=> (S)-Ureidoglycine. Allantoate + H2O <=> (S)-Ureidoglycine + Ammonia + CO2 (R02423, EC 3.5.3.9). Catalysed by allantoate deiminase: JL100_013215, JL100_035055.
* (S)-Allantoin <=> (R)(-)-Allantoin (R03925, EC 5.1.99.3). Catalysed by allantoin racemase: JL100_012735, JL100_022610.
* Acrylic acid <=> Acrylamide. Acrylic acid + Ammonia <=> Acrylamide + H2O (R05551, EC 3.5.1.4). Catalysed by amidase: JL100_018970, JL100_021055.
* Acrylamide <=> Acrylonitrile. Acrylamide <=> Acrylonitrile + H2O (R05379, EC 4.2.1.84). Catalysed by nitrile hydratase subunit alpha: nthA (JL100_019645); nitrile hydratase subunit beta: nthB (JL100_019650).
* 3'-Phosphoadenylyl sulfate <=> Adenylyl sulfate. 3'-Phosphoadenylyl sulfate + H2O <=> Adenylyl sulfate + Orthophosphate (R00508, EC 3.1.3.7). Catalysed by 3'(2'), 5'-bisphosphate nucleotidase: cysQ (JL100_006415).
* O-Succinyl-L-homoserine + Hydrogen sulfide <=> L-Homocysteine + Succinate (R01288, EC 2.5.1.48, 2.5.1.-). Catalysed by cystathionine gamma-synthase: JL100_013640; O-succinylhomoserine sulfhydrylase: metZ (JL100_029715).
* Methanethiol <=> Hydrogen sulfide. Methanethiol + Oxygen + H2O <=> Hydrogen sulfide + Formaldehyde + Hydrogen peroxide (R01851, EC 1.8.3.4). Catalysed by methanethiol oxidase: JL100_033850.
* Anthranilate <=> Anthraniloyl-CoA. ATP + Anthranilate + CoA <=> AMP + Diphosphate + Anthraniloyl-CoA (R00982, EC 6.2.1.32). Catalysed by 2-aminobenzoate-CoA ligase: JL100_011505.
* Thiosulfate <=> Sulfite. Thiosulfate + Cyanide ion <=> Sulfite + Thiocyanate (R01931, EC 2.8.1.1). Catalysed by thiosulfate/3-mercaptopyruvate sulfurtransferase: sseA (JL100_012015).
* D-Glucose 1-phosphate <=> UDP-glucose. UTP + D-Glucose 1-phosphate <=> Diphosphate + UDP-glucose (R00289, EC 2.7.7.9). Catalysed by UTP--glucose-1-phosphate uridylyltransferase: galU (JL100_019820).
* UDP-glucose <=> UDP-glucuronate. UDP-glucose + H2O + 2 NAD+ <=> UDP-glucuronate + 2 NADH + 2 H+ (R00286, EC 1.1.1.22). Catalysed by UDPglucose 6-dehydrogenase: JL100_019815.
* O-Phospho-L-serine <=> L-Serine. O-Phospho-L-serine + H2O <=> L-Serine + Orthophosphate (R00582, EC 3.1.3.3). Catalysed by phosphoserine phosphatase: serB (JL100_003985).
* Ethanol <=> Acetaldehyde. Ethanol + NAD+ <=> Acetaldehyde + NADH + H+ (R00754, EC 1.1.1.1). Catalysed by S-(hydroxymethyl)glutathione dehydrogenase / alcohol dehydrogenase: JL100_021400; alcohol dehydrogenase, propanol-preferring: JL100_028060; alcohol / (R,R)-butanediol / aldehyde dehydrogenase: JL100_034850.
* D-Fructose 1-phosphate <=> Glycerone phosphate. D-Fructose 1-phosphate <=> Glycerone phosphate + D-Glyceraldehyde (R02568, EC 4.1.2.13). Catalysed by fructose-bisphosphate aldolase, class II: fba; fructose-bisphosphate aldolase, class I: JL100_020840.
* alpha-D-Glucose <=> beta-D-Glucose (R01602, EC 5.1.3.3). Catalysed by aldose 1-epimerase: JL100_011680, JL100_017255.
* beta-D-Glucose <=> D-Glucono-1,5-lactone. beta-D-Glucose + NAD+ <=> D-Glucono-1,5-lactone + NADH + H+ (R01520, EC 1.1.1.47). Catalysed by glucose 1-dehydrogenase: JL100_000960, JL100_014265.
* D-Glucono-1,5-lactone <=> D-Gluconic acid. D-Glucono-1,5-lactone + H2O <=> D-Gluconic acid (R01519, EC 3.1.1.17). Catalysed by gluconolactonase: JL100_007100, JL100_013825.
* beta-D-Glucose <=> D-Glucono-1,5-lactone. beta-D-Glucose + NADP+ <=> D-Glucono-1,5-lactone + NADPH + H+ (R01521, EC 1.1.1.47). Catalysed by glucose 1-dehydrogenase: JL100_000960, JL100_014265.
